SRR9205543.asm1 (Gibbons-Lab/2021_microbiome_course_data): Transport, extracellular
Organism: an organism or community that the file does not name
39 reactions and 30 genes.
The model file names no subsystems; reactions are grouped by the subsystem or pathway that their identifiers have in BiGG, VMH, KEGG or MetaCyc, so a group may be only a fragment of its pathway.

1. L arabinitol transport via passive diffusion
   L Arabinitol [extracellular space] <-> L Arabinitol [cytosol]

2. Acetaldehyde reversible transport
   Acetaldehyde [extracellular space] <-> Acetaldehyde [cytosol]
   Genes: none (spontaneous)

3. Transport of N-Acetyl-L-Glutamate, Diffusion
   N-Acetyl-L-glutamate [cytosol] <-> N-Acetyl-L-glutamate [extracellular space]

4. L alanine reversible transport via proton symport
   L-Alanine [extracellular space] + H+ [extracellular space] -> L-Alanine [cytosol] + H+ [cytosol]
   Genes: k141_74_96

5. Alanine-Sodium symporter
   L-Alanine [extracellular space] + Sodium [extracellular space] -> L-Alanine [cytosol] + Sodium [cytosol]
   Genes: k141_29_128 or k141_74_96 or k141_88_261

6. L arganine reversible transport via proton symport
   L-Arginine [extracellular space] + H+ [extracellular space] -> L-Arginine [cytosol] + H+ [cytosol]
   Genes: k141_29_128

7. ARGtiDF
   L-Arginine [extracellular space] <-> L-Arginine [cytosol]
   Genes: k141_29_128

8. L-asparagine transport in via sodium symport
   L-Asparagine [extracellular space] + Sodium [extracellular space] -> L-Asparagine [cytosol] + Sodium [cytosol]
   Genes: k141_88_261

9. Benzoate transport (diffusion)
   Benzoate [extracellular space] <-> Benzoate [cytosol]
   Genes: none (spontaneous)

10. CAATPS
   ATP [cytosol] + 2 Calcium [cytosol] + H2O [cytosol] -> ADP [cytosol] + 2 Calcium [extracellular space] + H+ [extracellular space] + Phosphate [cytosol]
   Genes: k141_46_18

11. CO2 transporter via diffusion
   CO2 [extracellular space] <-> CO2 [cytosol]
   Genes: none (spontaneous)

12. Deoxyribose transport via ABC system
   ATP [cytosol] + Deoxyribose [extracellular space] + H2O [cytosol] -> ADP [cytosol] + Deoxyribose [cytosol] + H+ [cytosol] + Phosphate [cytosol]
   Genes: k141_23_295

13. D lactate transport via proton symport
   H+ [extracellular space] + D-Lactate [extracellular space] -> H+ [cytosol] + D-Lactate [cytosol]
   Genes: k141_23_319

14. Iron  II  transport
   Fe2+ [extracellular space] -> Fe2+ [cytosol]
   Genes: k141_23_131 or k141_23_55 or k141_45_33 or k141_74_89 or k141_88_118

15. Glycoaldehydye reversible transport
   Glycolaldehyde [extracellular space] <-> Glycolaldehyde [cytosol]

16. D-glucose transport in via proton symport
   D-Glucose [extracellular space] + H+ [extracellular space] -> D-Glucose [cytosol] + H+ [cytosol]
   Genes: k141_26_5 or k141_41_62

17. Glycolate transport via diffusion
   Glycolate [extracellular space] <-> Glycolate [cytosol]

18. Glycolate transport via proton symport, reversible
   Glycolate [extracellular space] + H+ [extracellular space] -> Glycolate [cytosol] + H+ [cytosol]
   Genes: k141_23_319

19. Glycine reversible transport via proton symport
   Glycine [extracellular space] + H+ [extracellular space] -> Glycine [cytosol] + H+ [cytosol]
   Genes: k141_74_96

20. Glycine transport via sodium symport
   Glycine [extracellular space] + Sodium [extracellular space] -> Glycine [cytosol] + Sodium [cytosol]
   Genes: k141_88_261

21. Guanine transport
   Guanine [extracellular space] <-> Guanine [cytosol]
   Genes: k141_87_35

22. H2O transport via diffusion
   H2O [extracellular space] <-> H2O [cytosol]
   Genes: k141_41_62 (can also be spontaneous)

23. Potassium reversible transport  via proton symport
   H+ [extracellular space] + Potassium [extracellular space] -> H+ [cytosol] + Potassium [cytosol]
   Genes: k141_23_311 or k141_23_34

24. Lactose transport via proton symport
   H+ [extracellular space] + Lactose [extracellular space] -> H+ [cytosol] + Lactose [cytosol]

25. LYStiDF
   L-Lysine [extracellular space] <-> L-Lysine [cytosol]
   Genes: k141_29_128

26. L lactate reversible transport via proton symport
   H+ [extracellular space] + L-Lactate [extracellular space] -> H+ [cytosol] + L-Lactate [cytosol]
   Genes: k141_23_319

27. D mannose transport in via proton symport
   H+ [extracellular space] + D-Mannose [extracellular space] -> H+ [cytosol] + D-Mannose [cytosol]
   Genes: k141_15_129 or k141_37_7 or k141_39_74 or k141_46_52

28. Sodium proton antiporter  HNA is 11
   H+ [extracellular space] + Sodium [cytosol] -> H+ [cytosol] + Sodium [extracellular space]
   Genes: k141_23_124 or k141_23_77 or k141_53_31 or k141_6_28

29. Ammonia reversible transport
   Ammonium [extracellular space] <-> Ammonium [cytosol]
   Genes: k141_6_110

30. NO transport (diffusion)
   Nitric oxide [extracellular space] <-> Nitric oxide [cytosol]

31. Ornithine transport via diffusion
   Ornithine [extracellular space] <-> Ornithine [cytosol]
   Genes: k141_29_128

32. Heme transport
   Protoheme [extracellular space] <-> Protoheme [cytosol]

33. L proline reversible transport via proton symport
   H+ [extracellular space] + L-Proline [extracellular space] -> H+ [cytosol] + L-Proline [cytosol]
   Genes: k141_71_144

34. Spermidine transport in via proton antiport
   H+ [extracellular space] + Spermidine [cytosol] -> H+ [cytosol] + Spermidine [extracellular space]

35. Succinate transport via proton symport
   H+ [extracellular space] + Succinate [extracellular space] -> H+ [cytosol] + Succinate [cytosol]
   Genes: k141_65_80

36. Thymine reversible transport via facilated diffusion
   Thymine [extracellular space] <-> Thymine [cytosol]
   Genes: k141_87_35

37. Uracil transport via facilated diffusion
   Uracil [extracellular space] <-> Uracil [cytosol]
   Genes: k141_15_20 or k141_87_35

38. Urea transport via facilitate diffusion
   Urea [extracellular space] <-> Urea [cytosol]
   Genes: k141_11_1

39. D xylose reversible transport
   D-Xylose [extracellular space] <-> D-Xylose [cytosol]
   Genes: k141_15_129 or k141_53_42

Genes: k141_74_96, k141_29_128, k141_88_261, k141_46_18, k141_23_295, k141_23_319, k141_23_131, k141_23_55, k141_45_33, k141_74_89, k141_88_118, k141_26_5, k141_41_62, k141_87_35, k141_23_311, k141_23_34, k141_15_129, k141_37_7, k141_39_74, k141_46_52, k141_23_124, k141_23_77, k141_53_31, k141_6_28, k141_6_110, k141_71_144, k141_65_80, k141_15_20, k141_11_1, k141_53_42